Murein Recycling in an organism or community that the file does not name
Subsystem of bin2_SPAdes_re-assembly_contigs.fa_assembly.RAST.mdl (vicru93/Community-scale-metabolic-modelling-in-AD), a genome-scale metabolic model of an organism or community that the file does not name. It holds 7 reactions and 8 genes.
The model file names no subsystems; reactions are grouped by the subsystem or pathway that their identifiers have in BiGG, VMH, KEGG or MetaCyc, so a group may be only a fragment of its pathway.

reaction | equation | compartment | EC | gene rule | PMID
rxn08895_c0: murein D,D-endopeptidase (murein4px4p) (periplasm) | H2O + two disacharide linked murein units, tetrapeptide corsslinked tetrapeptide (A2pm->D-ala) (middle of chain) ⇌ two linked disacharide tetrapeptide murein units (uncrosslinked, middle of chain) | cytosol | - | bin2_SPAdes_re-assembly_contigs.fa_assembly.RAST.CDS.1630_mRNA and bin2_SPAdes_re-assembly_contigs.fa_assembly.RAST.CDS.1339 and bin2_SPAdes_re-assembly_contigs.fa_assembly.RAST.CDS.1339_mRNA and bin2_SPAdes_re-assembly_contigs.fa_assembly.RAST.CDS.1630 | -
rxn08073_c0: N-Acetyl-D-glucosamine(anhydrous)N-Acetylmuramyl-tripeptide amidase | H2O + N-Acetyl-D-glucosamine(anhydrous)N-Acetylmuramyl-tripeptide ⇌ L-alanine-D-glutamate-meso-2,6-diaminoheptanedioate + N-Acetyl-D-glucosamine(anhydrous)N-Acetylmuramic acid | cytosol | - | bin2_SPAdes_re-assembly_contigs.fa_assembly.RAST.CDS.954 and bin2_SPAdes_re-assembly_contigs.fa_assembly.RAST.CDS.954_mRNA | -
rxn08123_c0: anhydrous-N-Acetylmuramyl-tripeptide amidase | H2O + 1,6-anhydrous-N-Acetylmuramyl-tripeptide ⇌ L-alanine-D-glutamate-meso-2,6-diaminoheptanedioate + 1,6-anhydrous-N-Acetylmuramate | cytosol | - | bin2_SPAdes_re-assembly_contigs.fa_assembly.RAST.CDS.954 and bin2_SPAdes_re-assembly_contigs.fa_assembly.RAST.CDS.954_mRNA | -
rxn08136_c0: 1,6-anhydrous-N-Acetylmuramate kinase | H2O + ATP + 1,6-anhydrous-N-Acetylmuramate → ADP + MurNAc 6-phosphate | cytosol | - | (bin2_SPAdes_re-assembly_contigs.fa_assembly.RAST.CDS.270_mRNA and bin2_SPAdes_re-assembly_contigs.fa_assembly.RAST.CDS.270) or bin2_SPAdes_re-assembly_contigs.fa_assembly.RAST.CDS.270 | -
rxn08124_c0: anhydrous-N-Acetylmuramyl-tetrapeptide amidase | H2O + 1,6-anhydrous-N-Acetylmuramyl-tetrapeptide ⇌ L-alanine-D-glutamate-meso-2,6-diaminoheptanedioate-D-alanine + 1,6-anhydrous-N-Acetylmuramate | cytosol | - | bin2_SPAdes_re-assembly_contigs.fa_assembly.RAST.CDS.954 and bin2_SPAdes_re-assembly_contigs.fa_assembly.RAST.CDS.954_mRNA | -
rxn08076_c0: N-Acetyl-D-glucosamine(anhydrous)N-Acetylmuramyl-tetrapeptide amidase | H2O + N-Acetyl-D-glucosamine(anhydrous)N-Acetylmuramyl-tetrapeptide ⇌ L-alanine-D-glutamate-meso-2,6-diaminoheptanedioate-D-alanine + N-Acetyl-D-glucosamine(anhydrous)N-Acetylmuramic acid | cytosol | - | bin2_SPAdes_re-assembly_contigs.fa_assembly.RAST.CDS.954 and bin2_SPAdes_re-assembly_contigs.fa_assembly.RAST.CDS.954_mRNA | -
rxn08898_c0: murein D,D-endopeptidase (murein4px4px4p) (periplasm) | H2O + three disacharide linked murein units (tetrapeptide crosslinked tetrapeptide (A2pm->D-ala) & tetrapeptide corsslinked tetrapeptide (A2pm->D-ala)) (middle of chain) ⇌ three disacharide linked murein units (tetrapeptide crosslinked tetrapeptide (A2pm->D-ala), one uncrosslinked tetrapaptide) (middle of chain) | cytosol | - | bin2_SPAdes_re-assembly_contigs.fa_assembly.RAST.CDS.1630_mRNA and bin2_SPAdes_re-assembly_contigs.fa_assembly.RAST.CDS.1339 and bin2_SPAdes_re-assembly_contigs.fa_assembly.RAST.CDS.1339_mRNA and bin2_SPAdes_re-assembly_contigs.fa_assembly.RAST.CDS.1630 | -